Sulfur metabolism in Rickettsia rickettsii (strain Iowa)
Subsystem of Path2Models BMID000000141345, a genome-scale metabolic model of Rickettsia rickettsii (strain Iowa). It holds 2 reactions and 1 gene.
The model assigns no subsystems; reactions are grouped by the KEGG pathway of their KEGG reaction, so a group may be only a fragment of its pathway. Arrows are two-way because the pipeline did not curate directions.

- H2O + 3'-phosphoadenosine-5'-phosphosulfate <=> adenosine 5'-phosphosulfate + phosphate in the intracellular. 3'-Phospho-5'-adenylyl sulfate 3'-phosphohydrolase (EC 3.1.3.7), encoded by RrIowa_0480. KEGG R00508.
- H(+) + 3'-phosphoadenosine-5'-phosphosulfate + ADP <=> adenosine 5'-phosphosulfate + ATP in the intracellular. ATP:adenylylsulfate 3'-phosphotransferase (EC 2.7.1.25), encoded by RrIowa_0480. KEGG R00509.